SRR9220123.asm1 (Gibbons-Lab/2021_microbiome_course_data): Cell Wall/Membrane/Envelope Metabolism
Organism: an organism or community that the file does not name
3 reactions and 3 genes.
The model file names no subsystems; reactions are grouped by the subsystem or pathway that their identifiers have in BiGG, VMH, KEGG or MetaCyc, so a group may be only a fragment of its pathway.

1. Myo-inositol 1-phosphatase
   H2O + 1D-myo-Inositol 1-phosphate -> Myo-Inositol + Phosphate  (cytosol)
   Genes: k141_200_17

2. UDP-N-acetylglucosamine diphosphorylase
   N-Acetyl-D-glucosamine 1-phosphate + UTP + H+ -> Diphosphate + UDP-N-acetyl-D-glucosamine  (cytosol)
   Genes: k141_20_15

3. UDP-N-acetylglucosamine 1-carboxyvinyltransferase
   Phosphoenolpyruvate + UDP-N-acetyl-D-glucosamine -> Phosphate + UDP-N-acetyl-3-O-(1-carboxyvinyl)-D-glucosamine  (cytosol)
   Genes: k141_110_118